One subsystem of output_orthofinder_from_IAI1 (PaulineGHG/aucomana), a genome-scale metabolic model of an organism or community that the file does not name: 4 reactions and 6 genes.

1. glycerate kinase II
   D-glycerate + ATP → H+ + 2-phospho-D-glycerate + ADP  (cytosol)
   Genes: (EC042_0557) or (EC042_3414)

2. glycolate oxidase
   an oxidized unknown electron carrier + glycolate → a reduced unknown two electron carrier + glyoxylate  (cytosol)
   Genes: (EC042_3260) or (EC042_3262)

3. glyoxylate carboligase
   H+ + 2 glyoxylate → CO2 + tartronate semialdehyde  (cytosol)
   Genes: EC042_0551

4. tartronate semialdehyde reductase
   D-glycerate + NAD+ ⇌ H+ + tartronate semialdehyde + NADH  (cytosol)
   Genes: EC042_3415

Subsystem: glycolate and glyoxylate degradation I